# Cardiolipin Biosynthesis CL(18:2(9Z,12Z)/18:4(6Z,9Z,12Z,15Z)/22:5(4Z,7Z,10Z,13Z,16Z)/22:5(4Z,7Z,10Z,13Z,16Z)) (SMP0325950)

Organism: Mus musculus
Category: Metabolite Pathway / Metabolic

## Summary
Cardiolipin (CL) is an important component of the inner mitochondrial membrane where it constitutes about 20% of the total lipid composition. It is essential for the optimal function of numerous enzymes that are involved in mitochondrial energy metabolism (Wikipedia). Cardiolipin biosynthesis occurs mainly in the mitochondria, but there also exists an alternative synthesis route for CDP-diacylglycerol that takes place in the endoplasmic reticulum. This second route may supplement this pathway. All membrane-localized enzymes are coloured dark green in the image. First, dihydroxyacetone phosphate (or glycerone phosphate) from glycolysis is used by the cytosolic enzyme glycerol-3-phosphate dehydrogenase [NAD(+)] to synthesize sn-glycerol 3-phosphate. Second, the mitochondrial outer membrane enzyme glycerol-3-phosphate acyltransferase esterifies an acyl-group to the sn-1 position of sn-glycerol 3-phosphate to form 1-acyl-sn-glycerol 3-phosphate (lysophosphatidic acid or LPA). Third, the enzyme 1-acyl-sn-glycerol-3-phosphate acyltransferase converts LPA into phosphatidic acid (PA or 1,2-diacyl-sn-glycerol 3-phosphate) by esterifying an acyl-group to the sn-2 position of the glycerol backbone. PA is then transferred to the inner mitochondrial membrane to continue cardiolipin synthesis. Fourth, magnesium-dependent phosphatidate cytidylyltransferase catalyzes the conversion of PA into CDP-diacylglycerol. Fifth, CDP-diacylglycerol--glycerol-3-phosphate 3-phosphatidyltransferase synthesizes phosphatidylglycerophosphate (PGP). Sixth, phosphatidylglycerophosphatase and protein-tyrosine phosphatase dephosphorylates PGP to form phosphatidylglycerol (PG). Last, cardiolipin synthase catalyzes the synthesis of cardiolipin by transferring a phosphatidyl group from a second CDP-diacylglycerol to PG. It requires a divalent metal cation cofactor.

## References
PMID 3027100, PMID 3755721, PMID 3015943, PMID 1721057, PMID 16682971, PMID 16141072